pyruvate fermentation to isobutanol (engineered) in an organism or community that the file does not name
Subsystem of output_orthofinder_from_IAI1 (PaulineGHG/aucomana), a genome-scale metabolic model of an organism or community that the file does not name. It holds 3 reactions and 8 genes.

1. acetolactate synthase III
   H+ + 2 pyruvate -> (S)-2-acetolactate + CO2  (cytosol)
   Genes: (c4596) or (c4595) or (c0095) or (c4691) or (c0096) or (c4690)

2. ketol-acid reductoisomerase, NAD(P)-binding
   (S)-2-acetolactate + NADPH + H+ -> (2R)-2,3-dihydroxy-3-methylbutanoate + NADP+  (cytosol)
   Genes: c4696

3. dihydroxyacid dehydratase
   (2R)-2,3-dihydroxy-3-methylbutanoate -> H2O + 3-methyl-2-oxobutanoate  (cytosol)
   Genes: c4693

Genes: c4696, c4596, c4595, c0095, c4691, c0096, c4690, c4693